One subsystem of AGORA2 Streptococcus mutans TCI 191, a genome-scale metabolic model of Streptococcus mutans TCI 191, version 2.01: 17 reactions and 20 genes.

reaction | equation | compartment | EC | gene rule | PMID
5aizc decarboxylase | 5-amino-1-(5-phospho-D-ribosyl)imidazole-4-carboxylate + H+ -> 5-amino-1-(5-phospho-D-ribosyl)imidazole + CO2 | cytosol | 4.1.1.21 | (K9I_RS0100235 and K9I_RS0100240) or K9I_RS0100240 or K9I_RS0100235 | -
5-Hydroxyisourate amidohydrolase | 5-Hydroxyisourate + H2O <-> 5-Hydroxy-2-oxo-4-ureido-2,5-dihydro-1H-imidazole-5-carboxylate + H+ | cytosol | - | WP_002269340.1 or K9I_RS0105295 | -
Adenosine Deaminase | Adenosine + H2O + H+ -> Inosine + Ammonium | cytosol | 3.5.4.4 | K9I_RS0105660 or WP_032506290.1 | -
Purine-Nucleoside Phosphorylase (Inosine) | Inosine + phosphate <-> Hypoxanthine + alpha-D-Ribose 1-phosphate | cytosol | 2.4.2.1, 2.4.2.15 | (K9I_RS0105375 or K9I_RS0105385) or (WP_002264227.1 or WP_002265569.1 or WP_019313277.1) | -
Purine-Nucleoside Phosphorylase (Deoxyinosine) | Deoxyinosine + phosphate <-> 2-Deoxy-D-ribose 1-phosphate + Hypoxanthine | cytosol | 2.4.2.1, 2.4.2.4 | (K9I_RS0105375 or K9I_RS0105385) or (WP_002264227.1 or WP_019313277.1 or WP_002265569.1) | -
Purine-Nucleoside Phosphorylase (Deoxyadenosine) | 2-deoxyadenosine + phosphate <-> 2-Deoxy-D-ribose 1-phosphate + Adenine | cytosol | 2.4.2.1 | (K9I_RS0105385 or K9I_RS0105375) or (WP_019313277.1 or WP_002265569.1 or WP_002264227.1) | -
Purine-Nucleoside Phosphorylase (Deoxyguanosine) | Deoxyguanosine + phosphate <-> 2-Deoxy-D-ribose 1-phosphate + Guanine | cytosol | 2.4.2.1, 2.4.2.4 | (K9I_RS0105385 or K9I_RS0105375) or (WP_002265569.1 or WP_019313277.1 or WP_002264227.1) | -
Guanine Deaminase | Guanine + H2O + H+ -> Ammonium + Xanthine | cytosol | 3.5.4.3 | K9I_RS0105660 or WP_032506290.1 | -
Xanthine hydrolysis | H2O + Xanthine <-> 5-Ureido-4-imidazole carboxylate + H+ | cytosol | - | K9I_RS0105320 | -
5-Ureido-4-imidazole carboxylate hydrolase | 5-Ureido-4-imidazole carboxylate + H2O + 2 H+ <-> 4-Amino-5-imidazolecarboxylic acid + CO2 + Ammonium | cytosol | - | K9I_RS0101045 or WP_019313048.1 | -
Xanthine phosphoribosyltransferase, reversible | Diphosphate + Xanthosine 5-phosphate <-> 5-Phospho-alpha-D-ribose 1-diphosphate + Xanthine | cytosol | 2.4.2.22, 2.4.2.8 | K9I_RS0100060 or hpt | -
Purine-Nucleoside Phosphorylase (Guanosine) | Guanosine + phosphate <-> Guanine + alpha-D-Ribose 1-phosphate | cytosol | 2.4.2.1, 2.4.2.15 | (K9I_RS0105385 or K9I_RS0105375) or (WP_002265569.1 or WP_019313277.1 or WP_002264227.1) | -
Purine nucleoside:orthophosphate ribosyltransferase | Nebularine + phosphate <-> Purine + alpha-D-Ribose 1-phosphate | cytosol | - | WP_002264227.1 or WP_019313277.1 or WP_002265569.1 | -
Urate-3-ribonucleoside:orthophosphate D-ribosyltransferase | phosphate + Urate-3-ribonucleoside <-> alpha-D-Ribose 1-phosphate + Urate | cytosol | - | WP_019313247.1 or K9I_RS0104900 | -
N-Formiminoglycine hydroxylase | N-Formimidoylglycine <-> 4-Imidazolone + H2O + H+ | cytosol | - | K9I_RS0105320 | -
5-Nucleotidase (IMP) | H2O + IMP -> Inosine + phosphate | cytosol | 3.1.3.5, 3.1.3.99 | K9I_RS0105290 or WP_032506286.1 | -
Ureidoglycine aminohydrolase | H2O + Ureidoglycine <-> Ammonium + (-)-Ureidoglycolate | cytosol | 3.5.3.26 | K9I_RS0101045 or WP_019313048.1 | -

Subsystem: Purine catabolism